Transport in Prevotella sp. P4-51 & PA-67 & P5-64 & P5-108 & CAG:474 (metagenomic species pangenome msp_0136)
Subsystem of Gut microbiome atlas model msp_0136, a genome-scale metabolic model of Prevotella sp. P4-51 & PA-67 & P5-64 & P5-108 & CAG:474 (metagenomic species pangenome msp_0136). It holds 158 reactions.
The model file names no subsystems; reactions are grouped by the subsystem or pathway that their identifiers have in BiGG, VMH, KEGG or MetaCyc, so a group may be only a fragment of its pathway.

- Cl- [boundary] <-> Cl- [cytosol]. t_Cl, no gene assigned.
- Sulfate [boundary] <-> Sulfate [cytosol]. t_Sulfate, no gene assigned.
- Cu2+ [boundary] <-> Cu2+ [cytosol]. t_Cu2+, no gene assigned.
- Mg [boundary] <-> Mg [cytosol]. t_Mg, no gene assigned.
- Ca2+ [boundary] <-> Ca2+ [cytosol]. t_Ca2+, no gene assigned.
- NH3 [boundary] <-> NH3 [cytosol]. t_NH3, no gene assigned.
- H2O [boundary] <-> H2O [cytosol]. t_H2O, no gene assigned.
- Biomass [boundary] <-> Biomass [cytosol]. t_Biomass, no gene assigned.
- Butyrate [boundary] <-> Butyrate [cytosol]. t_Butyrate, no gene assigned.
- D-Lactate [boundary] <-> D-Lactate [cytosol]. t_D-Lactate, no gene assigned.
- Formate [boundary] <-> Formate [cytosol]. t_Formate, no gene assigned.
- H2 [boundary] <-> H2 [cytosol]. t_H2, no gene assigned.
- Nitrite [boundary] <-> Nitrite [cytosol]. t_Nitrite, no gene assigned.
- Phosphate [boundary] <-> Phosphate [cytosol]. t_Phosphate, no gene assigned.
- Propionate [boundary] <-> Propionate [cytosol]. t_Propionate, no gene assigned.
- O2 [boundary] <-> O2 [cytosol]. t_O2, no gene assigned.
- D-Glucose [boundary] <-> D-Glucose [cytosol]. t_D-Glucose, no gene assigned.
- CO2 [boundary] <-> CO2 [cytosol]. t_CO2, no gene assigned.
- Acetate [boundary] <-> Acetate [cytosol]. t_Acetate, no gene assigned.
- Succinate [boundary] <-> Succinate [cytosol]. t_Succinate, no gene assigned.
- H2S [boundary] <-> H2S [cytosol]. t_H2S, no gene assigned.
- Fe2+ [boundary] <-> Fe2+ [cytosol]. t_Fe2, no gene assigned.
- fe3 [boundary] <-> fe3 [cytosol]. t_fe3, no gene assigned.
- Acetaldehyde [boundary] <-> Acetaldehyde [cytosol]. t_Acetaldehyde, no gene assigned.
- Adenosine [boundary] <-> Adenosine [cytosol]. t_Adenosine, no gene assigned.
- AMP [boundary] <-> AMP [cytosol]. t_AMP, no gene assigned.
- Amylotriose [boundary] <-> Amylotriose [cytosol]. t_Amylotriose, no gene assigned.
- BIOT [boundary] <-> BIOT [cytosol]. t_BIOT, no gene assigned.
- Choline [boundary] <-> Choline [cytosol]. t_Choline, no gene assigned.
- Cytidine [boundary] <-> Cytidine [cytosol]. t_Cytidine, no gene assigned.
- Cytosine [boundary] <-> Cytosine [cytosol]. t_Cytosine, no gene assigned.
- D-Alanine [boundary] <-> D-Alanine [cytosol]. t_DAlanine, no gene assigned.
- Deoxyadenosine [boundary] <-> Deoxyadenosine [cytosol]. t_Deoxyadenosine, no gene assigned.
- Deoxycytidine [boundary] <-> Deoxycytidine [cytosol]. t_Deoxycytidine, no gene assigned.
- Deoxyguanosine [boundary] <-> Deoxyguanosine [cytosol]. t_Deoxyguanosine, no gene assigned.
- Deoxyinosine [boundary] <-> Deoxyinosine [cytosol]. t_Deoxyinosine, no gene assigned.
- Deoxyuridine [boundary] <-> Deoxyuridine [cytosol]. t_Deoxyuridine, no gene assigned.
- D-Ribose [boundary] <-> D-Ribose [cytosol]. t_DRibose, no gene assigned.
- D-Serine [boundary] <-> D-Serine [cytosol]. t_DSerine, no gene assigned.
- Glycerol [boundary] <-> Glycerol [cytosol]. t_Glycerol, no gene assigned.
- GSH [boundary] <-> GSH [cytosol]. t_GSH, no gene assigned.
- Guanine [boundary] <-> Guanine [cytosol]. t_Guanine, no gene assigned.
- H2S2O3 [boundary] <-> H2S2O3 [cytosol]. t_H2S2O3, no gene assigned.
- Heme [boundary] <-> Heme [cytosol]. t_Heme, no gene assigned.
- Homocysteine [boundary] <-> Homocysteine [cytosol]. t_Homocysteine, no gene assigned.
- HYXN [boundary] <-> HYXN [cytosol]. t_HYXN, no gene assigned.
- Inosine [boundary] <-> Inosine [cytosol]. t_Inosine, no gene assigned.
- LACT [boundary] <-> LACT [cytosol]. t_LACT, no gene assigned.
- L-Alanine [boundary] <-> L-Alanine [cytosol]. t_LAlanine, no gene assigned.
- L-Arabinose [boundary] <-> L-Arabinose [cytosol]. t_LArabinose, no gene assigned.
- L-Arginine [boundary] <-> L-Arginine [cytosol]. t_LArginine, no gene assigned.
- L-Asparagine [boundary] <-> L-Asparagine [cytosol]. t_LAsparagine, no gene assigned.
- L-Aspartate [boundary] <-> L-Aspartate [cytosol]. t_LAspartate, no gene assigned.
- L-Cysteine [boundary] <-> L-Cysteine [cytosol]. t_LCysteine, no gene assigned.
- L-Glutamate [boundary] <-> L-Glutamate [cytosol]. t_LGlutamate, no gene assigned.
- L-Glutamine [boundary] <-> L-Glutamine [cytosol]. t_LGlutamine, no gene assigned.
- L-Histidine [boundary] <-> L-Histidine [cytosol]. t_LHistidine, no gene assigned.
- L-Inositol [boundary] <-> L-Inositol [cytosol]. t_LInositol, no gene assigned.
- L-Isoleucine [boundary] <-> L-Isoleucine [cytosol]. t_LIsoleucine, no gene assigned.
- L-Leucine [boundary] <-> L-Leucine [cytosol]. t_LLeucine, no gene assigned.
- L-Lysine [boundary] <-> L-Lysine [cytosol]. t_LLysine, no gene assigned.
- L-Methionine [boundary] <-> L-Methionine [cytosol]. t_LMethionine, no gene assigned.
- L-Phenylalanine [boundary] <-> L-Phenylalanine [cytosol]. t_LPhenylalanine, no gene assigned.
- L-Threonine [boundary] <-> L-Threonine [cytosol]. t_LThreonine, no gene assigned.
- L-Tryptophan [boundary] <-> L-Tryptophan [cytosol]. t_LTryptophan, no gene assigned.
- L-Tyrosine [boundary] <-> L-Tyrosine [cytosol]. t_LTyrosine, no gene assigned.
- L-Valine [boundary] <-> L-Valine [cytosol]. t_LValine, no gene assigned.
- Maltose [boundary] <-> Maltose [cytosol]. t_Maltose, no gene assigned.
- Niacin [boundary] <-> Niacin [cytosol]. t_Niacin, no gene assigned.
- Ornithine [boundary] <-> Ornithine [cytosol]. t_Ornithine, no gene assigned.
- PPi [boundary] <-> PPi [cytosol]. t_PPi, no gene assigned.
- XAN [boundary] <-> XAN [cytosol]. t_XAN, no gene assigned.
- 5'-Deoxyadenosine [boundary] <-> 5'-Deoxyadenosine [cytosol]. t_5Deoxyadenosine, no gene assigned.
- Acetoacetate [boundary] <-> Acetoacetate [cytosol]. t_Acetoacetate, no gene assigned.
- Calomide [boundary] <-> Calomide [cytosol]. t_Calomide, no gene assigned.
- Carnosine [boundary] <-> Carnosine [cytosol]. t_Carnosine, no gene assigned.
- Cbl [boundary] <-> Cbl [cytosol]. t_Cbl, no gene assigned.
- Citrate [boundary] <-> Citrate [cytosol]. t_Citrate, no gene assigned.
- Cys-Gly [boundary] <-> Cys-Gly [cytosol]. t_CysGly, no gene assigned.
- Glycine [boundary] <-> Glycine [cytosol]. t_Glycine, no gene assigned.
- Glycolaldehyde [boundary] <-> Glycolaldehyde [cytosol]. t_Glycolaldehyde, no gene assigned.
- L-Proline [boundary] <-> L-Proline [cytosol]. t_LProline, no gene assigned.
- Maltohexaose [boundary] <-> Maltohexaose [cytosol]. t_Maltohexaose, no gene assigned.
- Methanol [boundary] <-> Methanol [cytosol]. t_Methanol, no gene assigned.
- N-Acetyl-D-glucosamine [boundary] <-> N-Acetyl-D-glucosamine [cytosol]. t_NAcetylDglucosamine, no gene assigned.
- Putrescine [boundary] <-> Putrescine [cytosol]. t_Putrescine, no gene assigned.
- Pyridoxal [boundary] <-> Pyridoxal [cytosol]. t_Pyridoxal, no gene assigned.
- Riboflavin [boundary] <-> Riboflavin [cytosol]. t_Riboflavin, no gene assigned.
- Salicin [boundary] <-> Salicin [cytosol]. t_Salicin, no gene assigned.
- Sorbitol [boundary] <-> Sorbitol [cytosol]. t_Sorbitol, no gene assigned.
- Spermidine [boundary] <-> Spermidine [cytosol]. t_Spermidine, no gene assigned.
- Sucrose [boundary] <-> Sucrose [cytosol]. t_Sucrose, no gene assigned.
- Taurine [boundary] <-> Taurine [cytosol]. t_Taurine, no gene assigned.
- Thiamin [boundary] <-> Thiamin [cytosol]. t_Thiamin, no gene assigned.
- Thyminose [boundary] <-> Thyminose [cytosol]. t_Thyminose, no gene assigned.
- TRHL [boundary] <-> TRHL [cytosol]. t_TRHL, no gene assigned.
- Tyramine [boundary] <-> Tyramine [cytosol]. t_Tyramine, no gene assigned.
- Uracil [boundary] <-> Uracil [cytosol]. t_Uracil, no gene assigned.
- Uridine [boundary] <-> Uridine [cytosol]. t_Uridine, no gene assigned.
- Ursin [boundary] <-> Ursin [cytosol]. t_Ursin, no gene assigned.
- Mn2+ [boundary] <-> Mn2+ [cytosol]. t_Mn2+, no gene assigned.
- Fumarate [boundary] <-> Fumarate [cytosol]. t_Fumarate, no gene assigned.
- Oxidized glutathione [boundary] <-> Oxidized glutathione [cytosol]. t_Oxidized glutathione, no gene assigned.
- Adenine [boundary] <-> Adenine [cytosol]. t_Adenine, no gene assigned.
- Nicotinamide [boundary] <-> Nicotinamide [cytosol]. t_Nicotinamide, no gene assigned.
- Co2+ [boundary] <-> Co2+ [cytosol]. t_Co2+, no gene assigned.
- D-Arabinose [boundary] <-> D-Arabinose [cytosol]. t_D-Arabinose, no gene assigned.
- D-Glutamate [boundary] <-> D-Glutamate [cytosol]. t_D-Glutamate, no gene assigned.
- Chorismate [boundary] <-> Chorismate [cytosol]. t_Chorismate, no gene assigned.
- Folate [boundary] <-> Folate [cytosol]. t_Folate, no gene assigned.
- N-Acetyl-D-mannosamine [boundary] <-> N-Acetyl-D-mannosamine [cytosol]. t_N-Acetyl-D-mannosamine, no gene assigned.
- Siroheme [boundary] <-> Siroheme [cytosol]. t_Siroheme, no gene assigned.
- Menaquinone 7 [boundary] <-> Menaquinone 7 [cytosol]. t_Menaquinone 7, no gene assigned.
- NADH [cytosol] + 5 H+ [cytosol] + Menaquinone 7 [cytosol] -> NAD [cytosol] + mql7 [cytosol] + 4 H+ [extracellularC]. NADH dehydrogenase (menaquinone-7 & 4 protons) (EC 1.6.5.3), no gene assigned.
- NADH [cytosol] + 3 H+ [cytosol] + Menaquinone 7 [cytosol] -> NAD [cytosol] + mql7 [cytosol] + 2 H+ [extracellularC]. NADH dehydrogenase (Menaquinone 7 & 2 protons), no gene assigned.
- 2-Demethylmenaquinone 8 [boundary] <-> 2-Demethylmenaquinone 8 [cytosol]. t_2-Demethylmenaquinone 8, no gene assigned.
- NADH [cytosol] + 2-Demethylmenaquinone 8 [cytosol] + H+ [extracellularC] -> NAD [cytosol] + 2-Demethylmenaquinol 8 [cytosol]. NADH dehydrogenase (demethylmenaquinone-8 & 3 protons) (periplasm) (EC 1.6.5.3), no gene assigned.
- NADH [cytosol] + 3.8 H+ [cytosol] + 2-Demethylmenaquinone 8 [cytosol] -> NAD [cytosol] + 2-Demethylmenaquinol 8 [cytosol] + 2.8 H+ [extracellularC]. NADH dehydrogenase (demethylmenaquinone-8 & 2.8 protons) (EC 1.6.5.3), no gene assigned.
- Menaquinone 8 [boundary] <-> Menaquinone 8 [cytosol]. t_Menaquinone 8, no gene assigned.
- NADH [cytosol] + 4 H+ [cytosol] + Menaquinone 8 [cytosol] -> NAD [cytosol] + Menaquinol 8 [cytosol] + 3 H+ [extracellularC]. NADH dehydrogenase (menaquinone-8 & 3 protons) (periplasm) (EC 1.6.5.3), no gene assigned.
- NADH [cytosol] + 3 H+ [cytosol] + Menaquinone 8 [cytosol] -> NAD [cytosol] + Menaquinol 8 [cytosol] + 2 H+ [extracellularC]. NADH dehydrogenase (menaquinone-8 & 2 protons) (EC 1.6.5.3), no gene assigned.
- Ubiquinone-8 [boundary] <-> Ubiquinone-8 [cytosol]. t_Ubiquinone-8, no gene assigned.
- 2-Oxobutyrate [boundary] <-> 2-Oxobutyrate [cytosol]. t_2-Oxobutyrate, no gene assigned.
- 3MOP [boundary] <-> 3MOP [cytosol]. t_3MOP, no gene assigned.
- ABEE [boundary] <-> ABEE [cytosol]. t_ABEE, no gene assigned.
- Neu5Ac [boundary] <-> Neu5Ac [cytosol]. t_Neu5Ac, no gene assigned.
- Glycerol-3-phosphate [boundary] <-> Glycerol-3-phosphate [cytosol]. t_Glycerol-3-phosphate, no gene assigned.
- H+ [boundary] <-> H+ [cytosol]. t_H+, no gene assigned.
- indol [boundary] <-> indol [cytosol]. t_indol, no gene assigned.
- Nicotinamide ribonucleotide [boundary] <-> Nicotinamide ribonucleotide [cytosol]. t_Nicotinamide ribonucleotide, no gene assigned.
- PAN [boundary] <-> PAN [cytosol]. t_PAN, no gene assigned.
- Pyridoxal phosphate [boundary] <-> Pyridoxal phosphate [cytosol]. t_Pyridoxal phosphate, no gene assigned.
- Zn2+ [boundary] <-> Zn2+ [cytosol]. t_Zn2+, no gene assigned.
- 1,2-Diacyl-sn-glycerol dioctadecanoyl [boundary] <-> 1,2-Diacyl-sn-glycerol dioctadecanoyl [cytosol]. t_1,2-Diacyl-sn-glycerol dioctadecanoyl, no gene assigned.
- meso-2,6-Diaminopimelate [boundary] <-> meso-2,6-Diaminopimelate [cytosol]. t_meso-2,6-Diaminopimelate, no gene assigned.
- L-Serine [boundary] <-> L-Serine [cytosol]. t_L-Serine, no gene assigned.
- D-Fructose [boundary] <-> D-Fructose [cytosol]. t_D-Fructose, no gene assigned.
- D-Mannose [boundary] <-> D-Mannose [cytosol]. t_D-Mannose, no gene assigned.
- Oxalate [boundary] <-> Oxalate [cytosol]. t_Oxalate, no gene assigned.
- D-Mannitol [boundary] <-> D-Mannitol [cytosol]. t_D-Mannitol, no gene assigned.
- L-Rhamnose [boundary] <-> L-Rhamnose [cytosol]. t_L-Rhamnose, no gene assigned.
- beta D-Galactose [boundary] <-> beta D-Galactose [cytosol]. t_beta D-Galactose, no gene assigned.
- L-Fucose [boundary] <-> L-Fucose [cytosol]. t_L-Fucose, no gene assigned.
- Arabinan [boundary] <-> Arabinan [cytosol]. t_Arabinan, no gene assigned.
- Starch [boundary] <-> Starch [cytosol]. t_Starch, no gene assigned.
- octanoate [boundary] <-> octanoate [cytosol]. t_octanoate, no gene assigned.
- Melibiose [boundary] <-> Melibiose [cytosol]. t_Melibiose, no gene assigned.
- Amylose [boundary] <-> Amylose [cytosol]. t_Amylose, no gene assigned.
- Melitose [boundary] <-> Melitose [cytosol]. t_Raffinose_Melitose, no gene assigned.
- Isovaleric acid [boundary] <-> Isovaleric acid [cytosol]. t_Isovaleric_acid, no gene assigned.
- H2O2 [boundary] <-> H2O2 [cytosol]. t_H2O2, no gene assigned.
- NADH [cytosol] + 4 H+ [cytosol] + Ubiquinone-8 [cytosol] -> NAD [cytosol] + Ubiquinol-8 [cytosol] + 3 H+ [extracellularC]. NADH dehydrogenase (ubiquinone-8 & 3 protons) (periplasm) (EC 1.6.5.3), no gene assigned.
- QH2 [cytosol] -> Q [cytosol] + 2 H+ [extracellularC]. NADH:ubiquinone oxidoreductase (EC 1.6.5.3, 1.6.99.3), no gene assigned.
- NADH [cytosol] + 5 H+ [cytosol] + Ubiquinone-8 [cytosol] -> NAD [cytosol] + Ubiquinol-8 [cytosol] + 4 H+ [extracellularC]. NADH dehydrogenase (ubiquinone-8 & 4 protons) (EC 1.6.5.3), no gene assigned.
- NADH [cytosol] + 5 H+ [cytosol] + methylmenaquinone 7 [cytosol] -> NAD [cytosol] + methymenaquinol 7 [cytosol] + 4 H+ [extracellularC]. NADH dehydrogenase (methylmenaquinone-7 & 4 protons) (EC 1.6.5.3), no gene assigned.
- NADH [cytosol] + 4.5 H+ [cytosol] + Ubiquinone-8 [cytosol] -> NAD [cytosol] + Ubiquinol-8 [cytosol] + 3.5 H+ [extracellularC]. NADH dehydrogenase (ubiquinone-8 & 3.5 protons) (EC 1.6.5.3), no gene assigned.
- Sulfite [boundary] <-> Sulfite [cytosol]. t_Sulfite, no gene assigned.
- N2 [boundary] <-> N2 [cytosol]. t_Nitrogen, no gene assigned.